One subsystem of NP_bin_25_pep (JianfengLiu1/Biohydrogen_GEMs_iMeta), a genome-scale metabolic model of an organism or community that the file does not name: 32 reactions and 1 gene.
The model file names no subsystems; reactions are grouped by the subsystem or pathway that their identifiers have in BiGG, VMH, KEGG or MetaCyc, so a group may be only a fragment of its pathway.

1. (S)-Propane-1,2-diol transport via diffusion (extracellular to periplasm)
   (S)-Propane-1,2-diol [extracellular space] <-> (S)-Propane-1,2-diol [periplasm]

2. 4-aminobutyrate transport via diffusion (extracellular to periplasm)
   4-Aminobutanoate [extracellular space] <-> 4-Aminobutanoate [periplasm]

3. N-acetylmuramate transport via diffusion (extracellular to periplasm)
   N-Acetylmuramate [extracellular space] -> N-Acetylmuramate [periplasm]

4. Agmatine transport via diffusion (extracellular to periplasm)
   Agmatine [extracellular space] <-> Agmatine [periplasm]

5. D-alanyl-D-alanine (DalaDala) transport via diffusion (extracellular to periplasm)
   D-Alanyl-D-alanine [extracellular space] <-> D-Alanyl-D-alanine [periplasm]

6. GlcNAc-anhMurNAc transport via diffusion (extracellular to periplasm)
   N-Acetyl-D-glucosamine(anhydrous)N-Acetylmuramic acid [extracellular space] <-> N-Acetyl-D-glucosamine(anhydrous)N-Acetylmuramic acid [periplasm]

7. L-arginine transport via diffusion (extracellular to periplasm)
   L-Arginine [extracellular space] <-> L-Arginine [periplasm]

8. Cadmium (Cd+2) transport via diffusion (extracellular to periplasm)
   Cadmium [extracellular space] <-> Cadmium [periplasm]

9. Cellobiose transport transport via diffusion extracellular to periplasm
   Cellobiose [extracellular space] <-> Cellobiose [periplasm]

10. Chloride (Cl-1) transport via diffusion (extracellular to periplasm)
   Chloride [extracellular space] <-> Chloride [periplasm]

11. Glycero-3-phosphocholine transport via diffusion (extracellular to periplasm)
   Sn-Glycero-3-phosphocholine [extracellular space] <-> Sn-Glycero-3-phosphocholine [periplasm]

12. Glycero-3-phosphoethanolamine transport via diffusion (extracellular to periplasm)
   Sn-Glycero-3-phosphoethanolamine [extracellular space] <-> Sn-Glycero-3-phosphoethanolamine [periplasm]

13. Glycero-3-phospho-1-inositol transport via diffusion (extracellular to periplasm)
   Sn-Glycero-3-phospho-1-inositol [extracellular space] <-> Sn-Glycero-3-phospho-1-inositol [periplasm]

14. L-glutamine transport via diffusion (extracellular to periplasm)
   L-Glutamine [extracellular space] <-> L-Glutamine [periplasm]

15. Glycerol-3-phosphate transport via diffusion (extracellular to periplasm)
   Glycerol 3-phosphate [extracellular space] <-> Glycerol 3-phosphate [periplasm]

16. H2O transport via diffusion (extracellular to periplasm)
   H2O [extracellular space] <-> H2O [periplasm]
   Genes: none (spontaneous)

17. Hydrogen transport via diffusion (extracellular to periplasm)
   Hydrogen [extracellular space] <-> Hydrogen [periplasm]
   Genes: NP_bin_25_GM001902

18. Potassium transport via diffusion (extracellular to periplasm)
   Potassium [extracellular space] <-> Potassium [periplasm]

19. Lactose transport via diffusion (extracellular to periplasm)
   Lactose [extracellular space] <-> Lactose [periplasm]

20. Manganese (Mn+2) transport via diffusion (extracellular to periplasm)
   Manganese [extracellular space] <-> Manganese [periplasm]

21. Nitrious oxide transport via diffusion (extracellular to periplasm)
   Nitrous oxide [extracellular space] <-> Nitrous oxide [periplasm]

22. Ammonia transport via diffusion (extracellular to periplasm)
   Ammonium [extracellular space] <-> Ammonium [periplasm]
   Genes: none (spontaneous)

23. Oxygen transport via diffusion (extracellular to periplasm)
   O2 [extracellular space] <-> O2 [periplasm]
   Genes: none (spontaneous)

24. Ornithine transport via diffusion (extracellular to periplasm)
   Ornithine [extracellular space] <-> Ornithine [periplasm]

25. Phosphate transport via diffusion (extracellular to periplasm)
   Phosphate [extracellular space] <-> Phosphate [periplasm]

26. L-proline transport via diffusion (extracellular to periplasm)
   L-Proline [extracellular space] <-> L-Proline [periplasm]

27. Ribose transport via diffusion (extracellular to periplasm)
   D-Ribose [extracellular space] <-> D-Ribose [periplasm]

28. Sulfite transport via diffusion (extracellular to periplasm)
   Sulfite [extracellular space] <-> Sulfite [periplasm]

29. Sucrose transport transport via diffusion (extracellular to periplasm)
   Sucrose [extracellular space] <-> Sucrose [periplasm]

30. L-threonine transport via diffusion (extracellular to periplasm)
   L-Threonine [extracellular space] <-> L-Threonine [periplasm]

31. L-valine transport via diffusion (extracellular to periplasm)
   L-Valine [extracellular space] <-> L-Valine [periplasm]

32. D-xylose transport via diffusion (extracellular to periplasm)
   D-Xylose [extracellular space] <-> D-Xylose [periplasm]

Subsystem: Transport, Outer Membrane Porin